One subsystem of AGORA2 Cutibacterium acnes HL027PA1, a genome-scale metabolic model of Cutibacterium acnes HL027PA1, version 2.01: 26 reactions and 31 genes.

1. 1-Pyrroline-4-hydroxy-2-carboxylate aminohydrolase (decyclizing), EC 3.5.4.22
   1-Pyrroline-4-hydroxy-2-carboxylate + Water + proton <-> 2,5-Dioxopentanoate + Ammonium  (cytosol)
   Genes: HMPREF9609_RS10735 or WP_002518206.1
   MetaNetX MNXR93752

2. 5-deoxyadenosine nuclosidase
   5-Deoxyadenosine + Water -> 5-deoxyribose + Adenine  (cytosol)

3. acetylglutamate kinase, EC 2.7.2.8
   N-acetyl-L-glutamate(2-) + ATP -> N-acetyl-L-gamma-glutamyl phosphate(3-) + ADP  (cytosol)
   Genes: 765111.3.552_19.peg
   MetaNetX MNXR382

4. acetylornithine transaminase, EC 2.6.1.11
   N(2)-acetyl-L-ornithine + 2-Oxoglutarate <-> 2-acetamido-5-oxopentanoate + L-glutamate  (cytosol)
   Genes: 765111.3.553_7.peg
   MetaNetX MNXR30610

5. glutamate 5-kinase, EC 2.7.2.11
   ATP + L-glutamate -> ADP + L-Glutamate 5-phosphate  (cytosol)
   Genes: 765111.3.918.peg
   MetaNetX MNXR32778

6. Glutamate-5-semialdehyde dehydrogenase, reversible, EC 1.2.1.41
   L-Glutamate 5-phosphate + proton + Nicotinamide adenine dinucleotide phosphate - reduced <-> L-Glutamate 5-semialdehyde + Nicotinamide adenine dinucleotide phosphate + hydrogenphosphate  (cytosol)
   Genes: 765111.3.919.peg
   MetaNetX MNXR2454

7. L-Ornithine:2-oxo-acid aminotransferase
   2-Oxocarboxylate + Ornithine <-> L-Glutamate 5-semialdehyde + proton + L-2-Amino acid  (cytosol)
   Genes: WP_002518122.1

8. L-ornithine:2-oxoglutarate aminotransferase
   2-Oxoglutarate + Ornithine <-> 3,4-Dihydro-2H-Pyrrole-2-carboxylate + L-glutamate + Water + proton  (cytosol)
   Genes: WP_002518122.1

9. Adenosylmethionine Decarboxylase, EC 4.1.1.50
   S-Adenosyl-L-methionine + proton -> S-Adenosylmethioninamine + Carbon dioxide  (cytosol)
   Rhea 15984; KEGG R00178; MetaNetX MNXR95455

10. allophanate hydrolase, EC 3.5.1.54
   Allophanate + Water + 3 proton -> 2 Carbon dioxide + 2 Ammonium  (cytosol)
   Genes: (WP_002513006.1 or WP_002524674.1) or (HMPREF9609_RS03135 and HMPREF9609_RS03140)
   MetaNetX MNXR81667

11. L-Arginine:glycine amidinotransferase
   4-Aminobutanoate + L-arginine <-> 4-Guanidinobutanoate + Ornithine  (cytosol)
   Genes: WP_002520051.1 or HMPREF9609_RS02385

12. ornithine transaminase, EC 2.6.1.13
   2-Oxoglutarate + Ornithine -> L-Glutamate 5-semialdehyde + L-glutamate  (cytosol)
   Genes: WP_002518122.1
   MetaNetX MNXR32050

13. Arginine deiminase, EC 3.5.3.6
   L-arginine + Water -> L-citrulline + Ammonium  (cytosol)
   Genes: (HMPREF9609_RS01250 or WP_002515158.1) or (WP_002515158.1 or HMPREF9609_RS01250)
   MetaNetX MNXR81722

14. Carbamate kinase, EC 2.7.2.2
   ATP + Carbon dioxide + Ammonium <-> ADP + Carbamoyl phosphate + 2 proton  (cytosol)
   Genes: HMPREF9609_RS01260 or WP_002515151.1
   MetaNetX MNXR81878

15. N-acetylornithine carbamoyltransferase, EC 2.1.3.9
   N(2)-acetyl-L-ornithine + Carbamoyl phosphate -> N-Acetyl-L-citrulline + hydrogenphosphate  (cytosol)
   Genes: HMPREF9609_RS04675 or WP_002524206.1
   MetaNetX MNXR8742

16. Creatinine iminohydrolase
   creatinine + Water + proton <-> N-Methylhydantoin + Ammonium  (cytosol)
   Genes: HMPREF9609_RS10725

17. L-Erythro-4-Hydroxyglutamate:2-Oxoglutarate Aminotransferase, EC 2.6.1.1
   2-Oxoglutarate + erythro-4-hydroxy-L-glutamate(1-) -> 4-hydroxy-2-oxoglutarate(2-) + L-glutamate  (cytosol)
   Genes: HMPREF9609_RS06960 or HMPREF9609_RS12530
   MetaNetX MNXR33771

18. 2-dehydro-3-deoxy-phosphogluconate aldolase, EC 4.1.2.14
   4-hydroxy-2-oxoglutarate(2-) <-> glyoxylate + Pyruvate  (cytosol)
   Genes: (HMPREF9609_RS02740 and HMPREF9609_RS02740) or HMPREF9609_RS02740
   MetaNetX MNXR1487

19. gamma-glutamyl-gamma aminobutyric acid dehydrogenase, EC 1.2.1.-
   gamma-glutamyl-gamma-butyraldehyde + Water + Nicotinamide adenine dinucleotide phosphate <-> gamma-glutamyl-gamma aminobutyric acid + 2 proton + Nicotinamide adenine dinucleotide phosphate - reduced  (cytosol)
   Genes: HMPREF9609_RS02995 or WP_002517116.1
   MetaNetX MNXR2598

20. Gamma-glutamyl-gamma aminobutyric acid dehydrogenase, NAD, EC 1.2.1.-
   gamma-glutamyl-gamma-butyraldehyde + Water + Nicotinamide adenine dinucleotide <-> gamma-glutamyl-gamma aminobutyric acid + 2 proton + Nicotinamide adenine dinucleotide - reduced  (cytosol)
   Genes: WP_002517116.1 or HMPREF9609_RS02995
   MetaNetX MNXR85589

21. methylthioadenosine nucleosidase, EC 3.2.2.16
   5-Methylthioadenosine + Water -> 5-Methylthio-D-ribose + Adenine  (cytosol)
   Genes: HMPREF9609_RS05890 and (WP_002518978.1 or HMPREF9609_RS05890)
   MetaNetX MNXR3638

22. L-ProlineNADP+ 5-oxidoreductase, EC 1.5.1.2
   Nicotinamide adenine dinucleotide phosphate + L-proline <-> 1-Pyrroline-5-carboxylate + 2 proton + Nicotinamide adenine dinucleotide phosphate - reduced  (cytosol)
   Genes: HMPREF9609_RS02990 or WP_002517422.1
   MetaNetX MNXR7299

23. L-ProlineNAD+ 5-Oxidoreductase, EC 1.5.1.2, 1.5.99.8
   Nicotinamide adenine dinucleotide + L-proline -> 1-Pyrroline-5-carboxylate + 2 proton + Nicotinamide adenine dinucleotide - reduced  (cytosol)
   Genes: WP_002517422.1 or HMPREF9609_RS02990
   Rhea 14108; KEGG R01248; MetaNetX MNXR102303

24. Proline Dehydrogenase, EC 1.5.-.-, 1.5.99.8
   Flavin adenine dinucleotide oxidized + L-proline -> 1-Pyrroline-5-carboxylate + Flavin adenine dinucleotide reduced + proton  (cytosol)
   Genes: HMPREF9609_RS03005 or HMPREF9609_RS01425
   KEGG R10507; MetaNetX MNXR103187

25. Proline dehydrogenase (trans-4-Hydroxy-L-proline), EC 1.5.99.8
   trans-4-hydroxy-L-proline + Flavin adenine dinucleotide oxidized <-> L-1-Pyrroline-3-hydroxy-5-carboxylate + Flavin adenine dinucleotide reduced + proton  (cytosol)
   Genes: HMPREF9609_RS01425 or HMPREF9609_RS03005
   MetaNetX MNXR85051

26. Succinylarginine dihydrolase, EC 2.6.1.69
   2 Water + 2 proton + N2-Succinyl-L-arginine -> Carbon dioxide + 2 Ammonium + N2-Succinyl-L-ornithine  (cytosol)
   Genes: HMPREF9609_RS01250 or WP_002515158.1
   MetaNetX MNXR84149

Subsystem: Arginine and proline metabolism